One subsystem of AGORA 1.03 Kallipyga massiliensis ph2, a genome-scale metabolic model of Kallipyga massiliensis ph2: 3 reactions and 2 genes.

1. Dimethylallyltranstransferase, EC 2.5.1.1
   Dimethylallyl diphosphate + Isopentenyl diphosphate → Geranyl diphosphate + Diphosphate  (cytosol)
   Genes: unknown genes and g.206992.CDS.1483 and unknown gene

2. Geranyltranstransferase, EC 2.5.1.10
   Geranyl diphosphate + Isopentenyl diphosphate → Farnesyl diphosphate + Diphosphate  (cytosol)
   Genes: unknown genes and g.206992.CDS.1483

3. Farnesyltranstransferase, EC 2.5.1.29
   Farnesyl diphosphate + Isopentenyl diphosphate → 2-trans,6-trans,10-trans-geranylgeranyl diphosphate(3-) + Diphosphate  (cytosol)
   Genes: g.206992.CDS.910

Genes: g.206992.CDS.1483, g.206992.CDS.910

Subsystem: Cholesterol metabolism